Path2Models BMID000000140216: Tropane, piperidine and pyridine alkaloid biosynthesis
Organism: Staphylococcus aureus (strain bovine RF122 / ET3-1)
5 reactions and 3 genes.
The model assigns no subsystems; reactions are grouped by the KEGG pathway of their KEGG reaction, so a group may be only a fragment of its pathway. Arrows are two-way because the pipeline did not curate directions.

1. L-lysine carboxy-lyase (cadaverine-forming), EC 4.1.1.18
   H(+) + L-lysinium(1+) <-> CO(2) + cadaverine  (intracellular)
   Genes: SAB0430 or MetaCyc_GJVS_436_MONOMER
   KEGG R00462

2. L-Phenylalanine:2-oxoglutarate aminotransferase, EC 2.6.1.1, 2.6.1.24, 2.6.1.42, 2.6.1.5, 2.6.1.57, 2.6.1.58, 2.6.1.60, 2.6.1.7, 2.6.1.9
   2-oxoglutarate + L-phenylalanine <-> keto-phenylpyruvate + L-glutamate  (intracellular)
   Genes: SAB0673
   KEGG R00694

3. L-phenylalanine:pyruvate aminotransferase, EC 2.6.1.58
   pyruvate + L-phenylalanine <-> keto-phenylpyruvate + L-alanine zwitterion  (intracellular)
   Genes: SAB0673
   KEGG R00692

4. L-Lysine:NAD+ 6-oxidoreductase (deaminating), EC 1.4.1.18
   H2O + L-lysinium(1+) + NAD(+) <-> H(+) + NADH(2-) + NH4(+) + allysine zwitterion  (intracellular)
   KEGG R00446

5. (S)-2-Amino-6-oxohexanoate hydro-lyase (spontaneous), EC 1.4.1.18
   H(+) + H2O + L-1-piperideine-6-carboxylate <-> allysine zwitterion  (intracellular)
   KEGG R02317